One subsystem of Path2Models BMID000000142411, a genome-scale metabolic model of Listeria monocytogenes serotype 1/2a (strain 10403S): 19 reactions and 17 genes.
The model assigns no subsystems; reactions are grouped by the KEGG pathway of their KEGG reaction, so a group may be only a fragment of its pathway. Arrows are two-way because the pipeline did not curate directions.

- H2O + sn-glycero-3-phosphoethanolamine zwitterion <-> H(+) + ethanolamine + sn-glycerol 3-phosphate(2-) in the intracellular. sn-Glycero-3-phosphoethanolamine glycerophosphohydrolase (EC 3.1.4.2, 3.1.4.46), encoded by LMRG_00299 or LMRG_00742.
- NH4(+) + acetaldehyde <-> ethanolamine in the intracellular. ethanolamine ammonia-lyase (acetaldehyde-forming) (EC 4.3.1.7), encoded by LMRG_00620 or LMRG_00621 or LMRG_00622.
- CoA + 1-acyl-sn-glycerol 3-phosphate <-> acyl-CoA + sn-glycerol 3-phosphate(2-) in the intracellular. acyl-CoA:sn-glycerol-3-phosphate 1-O-acyltransferase (EC 2.3.1.15), encoded by LMRG_00734 or LMRG_00956.
- a 1,2-diacylglycerol-3-phosphate + CoA <-> 1-acyl-sn-glycerol 3-phosphate + acyl-CoA in the intracellular. acyl-CoA:1-acyl-sn-glycerol-3-phosphate 2-O-acyltransferase (EC 2.3.1.51), encoded by LMRG_01319.
- H2O + sn-glycerol 3-phosphate(2-) <-> H(+) + 1,2-diacyl-sn-glycerol + sn-glycerol 3-phosphate(2-) in the intracellular. Phosphatidylglycerol cholinephosphohydrolase (EC 3.1.4.3), encoded by LMRG_02627.
- H(+) + a 1,2-diacylglycerol-3-phosphate + ADP <-> ATP + 1,2-diacyl-sn-glycerol in the intracellular. ATP:1,2-diacylglycerol 3-phosphotransferase (EC 2.7.1.107), encoded by LMRG_00916.
- H(+) + choline phosphate + 1,2-diacyl-sn-glycerol <-> a 1,2-diacyl-sn-glycero-3-phosphocholine + H2O in the intracellular. Phosphatidylcholine cholinephosphohydrolase (EC 3.1.4.3), encoded by LMRG_02627.
- H2O + sn-glycero-3-phosphoethanolamine zwitterion <-> phosphoethanolamine + 1,2-diacyl-sn-glycerol in the intracellular. Phosphatidylethanolamine ethanolaminephosphohydrolase (EC 3.1.4.3), encoded by LMRG_02627.
- 1,2-diacyl-sn-glycerol + phosphate <-> a 1,2-diacylglycerol-3-phosphate + H2O in the intracellular. 1,2-diacyl-sn-glycerol 3-phosphate phosphohydrolase (EC 3.1.3.4, 3.1.3.81), encoded by LMRG_00916.
- H(+) + diphosphate(3-) + a CDP-diacylglycerol <-> H(+) + a 1,2-diacylglycerol-3-phosphate + CTP(3-) in the intracellular. CTP:phosphatidate cytidyltransferase (EC 2.7.7.41), encoded by LMRG_00766.
- H(+) + a 1,2-diacylglycerol-3-phosphate + CDP <-> 1,2-diacyl-sn-glycerol + CTP(3-) in the intracellular. CTP:1,2-diacyl-sn-glycerol 3-phosphotransferase (EC 2.7.1.174), encoded by LMRG_00916.
- H(+) + diphosphate(3-) + CDP-glycerol(2-) <-> H(+) + CTP(3-) + sn-glycerol 3-phosphate(2-) in the intracellular. CTP:sn-glycerol-3-phosphate cytidylyltransferase (EC 2.7.7.39), encoded by LMRG_00551.
- H(+) + NADH(2-) + glycerone phosphate <-> sn-glycerol 3-phosphate(2-) + NAD(+) in the intracellular. sn-Glycerol-3-phosphate:NAD+ 2-oxidoreductase (EC 1.1.1.261, 1.1.1.8, 1.1.1.94), encoded by LMRG_01083.
- H(+) + NADPH + glycerone phosphate <-> NADP(+) + sn-glycerol 3-phosphate(2-) in the intracellular. sn-Glycerol-3-phosphate:NADP+ 2-oxidoreductase (EC 1.1.1.261, 1.1.1.94), encoded by LMRG_01083.
- H(+) + sn-glycerol 3-phosphate(2-) + FAD <-> H(+) + FADH2 + glycerone phosphate in the intracellular. sn-Glycerol-3-phosphate:(acceptor) 2-oxidoreductase (EC 1.1.5.3, 1.1.99.5), encoded by LMRG_00743.
- H2O + L-alpha-glycerophosphocholine <-> H(+) + sn-glycerol 3-phosphate(2-) + choline in the intracellular. sn-Glycero-3-phosphocholine glycerophosphohydrolase (EC 3.1.4.2, 3.1.4.46), encoded by LMRG_00299 or LMRG_00742.
- H(+) + CMP + 3-(3-sn-phosphatidyl)-sn-glycerol 1-phosphate <-> a CDP-diacylglycerol + sn-glycerol 3-phosphate(2-) in the intracellular. CDP-diacylglycerol:sn-glycerol-3-phosphate 3-phosphatidyltransferase (EC 2.7.8.5), encoded by LMRG_00848.
- H(+) + CMP + a cardiolipin <-> a CDP-diacylglycerol + sn-glycerol 3-phosphate(2-) in the intracellular. CDP-diacylglycerol:phosphatidylglycerol 3-phosphatidyltransferase (EC 2.7.8.-, 2.7.8.5), encoded by LMRG_01745 or LMRG_02436.
- alditol + a cardiolipin <-> 2 sn-glycerol 3-phosphate(2-) in the intracellular. R07390 (EC 2.7.8.-), encoded by LMRG_01745 or LMRG_02436.

Subsystem: Glycerophospholipid metabolism